1737424.0 (lanl/friendlyNets): biotin biosynthesis I
Organism: Blautia massiliensis (ex Durand et al. 2017)
10 reactions and 4 genes.
The model file names no subsystems; reactions are grouped by the subsystem or pathway that their identifiers have in BiGG, VMH, KEGG or MetaCyc, so a group may be only a fragment of its pathway.

1. biotin synthase, EC 2.8.1.6
   Dethiobiotin + 2 S-Adenosyl-L-methionine + L-Cysteine → L-Alanine + 2 L-Methionine + BIOT + 2 5'-Deoxyadenosine  (cytosol)
   Genes: UEA29571.1

2. rxn41452_c0, EC 2.1.1.197
   S-Adenosyl-L-methionine + Malonyl-acyl-carrierprotein- → S-Adenosyl-homocysteine + Malonyl-acp-methyl-ester  (cytosol)

3. 3-oxo-glutaryl-[acp] methyl ester synthase
   Malonyl-acp-methyl-ester + Malonyl-acyl-carrierprotein- ⇌ CO2 + ACP + 3-Ketoglutaryl-ACP-methyl-ester  (cytosol)
   Genes: UEA29209.1

4. 3-oxo-glutaryl-[acp] methyl ester reductase, EC 1.1.1.100
   3-Ketoglutaryl-ACP-methyl-ester + NADPH + H+ ⇌ 3-Hydroxyglutaryl-ACP-methyl-ester + NADP  (cytosol)
   Genes: UEA29208.1

5. RXN-11477, EC 4.2.1.59
   3-Hydroxyglutaryl-ACP-methyl-ester → Enoylglutaryl-ACP-methyl-esters + H2O  (cytosol)
   Genes: UEA29211.1

6. RXN-11478, EC 1.3.1.10
   NADPH + H+ + Enoylglutaryl-ACP-methyl-esters → Glutaryl-ACP-methyl-esters + NADP  (cytosol)

7. RXN-11479, EC 2.3.1.41
   Malonyl-acyl-carrierprotein- + Glutaryl-ACP-methyl-esters → CO2 + ACP + 3-Ketopimeloyl-ACP-methyl-esters  (cytosol)

8. 3-oxo-pimeloyl-[acp] methyl ester reductase, EC 1.1.1.100
   3-Ketopimeloyl-ACP-methyl-esters + NADPH + H+ ⇌ NADP + 3-hydroxypimeloyl-ACP-methyl-esters  (cytosol)
   Genes: UEA29208.1

9. RXN-11481, EC 4.2.1.59
   3-hydroxypimeloyl-ACP-methyl-esters → Enoylpimeloyl-ACP-methyl-esters + H2O  (cytosol)
   Genes: UEA29211.1

10. RXN-11482, EC 1.3.1.10
   NADPH + H+ + Enoylpimeloyl-ACP-methyl-esters → NADP + O-[S-(6-methoxycarbonylhexanoyl)pantetheine-4'-phosphoryl]-L-serine(1-) residue  (cytosol)